Cardiolipin Biosynthesis CL(i-13:0/i-21:0/i-24:0/a-13:0) (SMP0060149, PW061097)

Organism: Homo sapiens
Category: Disease

Description
Cardiolipin (CL) is an important component of the inner mitochondrial membrane where it constitutes about 20% of the total lipid composition. It is essential for the optimal function of numerous enzymes that are involved in mitochondrial energy metabolism. (Wikipedia) Cardiolipin biosynthesis occurs mainly in the mitochondria, but there also exists an alternative synthesis route for CDP-diacylglycerol that takes place in the endoplasmic reticulum. This second route may supplement this pathway. All membrane-localized enzymes are coloured dark green in the image. First, dihydroxyacetone phosphate (or glycerone phosphate) from glycolysis is used by the cytosolic enzyme glycerol-3-phosphate dehydrogenase [NAD(+)] to synthesize sn-glycerol 3-phosphate. Second, the mitochondrial outer membrane enzyme glycerol-3-phosphate acyltransferase esterifies an acyl-group to the sn-1 position of sn-glycerol 3-phosphate to form 1-acyl-sn-glycerol 3-phosphate (lysophosphatidic acid or LPA). Third, the enzyme 1-acyl-sn-glycerol-3-phosphate acyltransferase converts LPA into phosphatidic acid (PA or 1,2-diacyl-sn-glycerol 3-phosphate) by esterifying an acyl-group to the sn-2 position of the glycerol backbone. PA is then transferred to the inner mitochondrial membrane to continue cardiolipin synthesis. Fourth, magnesium-dependent phosphatidate cytidylyltransferase catalyzes the conversion of PA into CDP-diacylglycerol. Fifth, CDP-diacylglycerol--glycerol-3-phosphate 3-phosphatidyltransferase synthesizes phosphatidylglycerophosphate (PGP). Sixth, phosphatidylglycerophosphatase and protein-tyrosine phosphatase dephosphorylates PGP to form phosphatidylglycerol (PG). Last, cardiolipin synthase catalyzes the synthesis of cardiolipin by transferring a phosphatidyl group from a second CDP-diacylglycerol to PG. It requires a divalent metal cation cofactor. Newly synthesized cardiolipins undergo remodeling, a process carried out by the enzyme tafazzin. A mutated tafazzin gene disrupts this post-synthetic remodeling and causes Barth syndrome (BTHS), an X-linked human disease (PMID: 16973164). BTHS patients seem to lack acyl specificity and consequently, many potential cardiolipin species can exist (PMID: 16226238).

Steps
1. NADH + Dihydroxyacetone phosphate + Hydrogen Ion => NAD + Glycerol 3-phosphate; catalysed by Glycerol-3-phosphate dehydrogenase [NAD(+)], cytoplasmic (GPD1)
2. Isotridecanoyl-CoA + Glycerol 3-phosphate => Coenzyme A + LPA(i-13:0/0:0); catalysed by Glycerol-3-phosphate acyltransferase 1, mitochondrial (GPAM)
3. LPA(i-13:0/0:0) + Isoheneicosanoyl-CoA => Coenzyme A + PA(i-13:0/i-21:0); catalysed by 1-acyl-sn-glycerol-3-phosphate acyltransferase epsilon (AGPAT5)
4. Cytidine triphosphate + PA(i-13:0/i-21:0) => CDP-DG(i-13:0/i-21:0) + Pyrophosphate; catalysed by Phosphatidate cytidylyltransferase 2 (CDS2); EC 2.7.7.41
5. CDP-DG(i-13:0/i-21:0) + Glycerol 3-phosphate => Cytidine monophosphate + PGP(i-13:0/i-21:0); catalysed by CDP-diacylglycerol--glycerol-3-phosphate 3-phosphatidyltransferase, mitochondrial (PGS1); EC 2.7.8.5
6. PGP(i-13:0/i-21:0) + Water => PG(i-13:0/i-21:0) + Phosphate; catalysed by Phosphatidylglycerophosphatase and protein-tyrosine phosphatase 1 (PTPMT1)
7. CDP-DG(i-24:0/a-13:0) + PG(i-13:0/i-21:0) => Cytidine monophosphate + CL(i-13:0/i-21:0/i-24:0/a-13:0); catalysed by Cardiolipin synthase (CRLS1)

Linked pathways
Glycolysis via Dihydroxyacetone phosphate

Proteins
Phosphatidate cytidylyltransferase 2 (CDS2, O95674); Cardiolipin synthase (CRLS1, Q9UJA2); CDP-diacylglycerol--glycerol-3-phosphate 3-phosphatidyltransferase, mitochondrial (PGS1, Q32NB8); Glycerol-3-phosphate acyltransferase 1, mitochondrial (GPAM, Q9HCL2); Glycerol-3-phosphate dehydrogenase [NAD(+)], cytoplasmic (GPD1, P21695); Phosphatidylglycerophosphatase and protein-tyrosine phosphatase 1 (PTPMT1, Q8WUK0); 1-acyl-sn-glycerol-3-phosphate acyltransferase epsilon (AGPAT5, Q9NUQ2)

Metabolites
CDP-DG(i-13:0/i-21:0); CDP-DG(i-24:0/a-13:0); CL(i-13:0/i-21:0/i-24:0/a-13:0); Coenzyme A; Cytidine monophosphate; Cytidine triphosphate; Dihydroxyacetone phosphate; Glycerol 3-phosphate; Hydrogen Ion; Isoheneicosanoyl-CoA; Isotridecanoyl-CoA; LPA(i-13:0/0:0); NAD; NADH; PA(i-13:0/i-21:0); PG(i-13:0/i-21:0); PGP(i-13:0/i-21:0); Phosphate; Pyrophosphate; Water

References
PMID 16678169, PMID 21173190, PMID 22409430, PMID 18238778, PMID 16460752, PMID 24549054, PMID 7772607, PMID 14702039, PMID 17974005